AGORA2 Salmonella enterica subsp enterica serovar Enteritidis str CDC 2010K 1725: Fatty acid synthesis
Organism: Salmonella enterica subsp enterica serovar Enteritidis str CDC 2010K 1725
127 reactions and 8 genes.

- 10-methyl-trans-undec-2-enoyl-ACP + H+ + NADH -> 10-methyl-undecanoyl-ACP + NAD+ in the cytosol. 10-methyl-trans-undec-2-enoyl-ACPNAD+ oxidoreductase (A-specific) (EC 1.3.1.9), encoded by SEEE1725_RS34330.
- 10-methyl-undecanoyl-ACP + H+ + Malonyl-[acyl-carrier protein] -> 12-methyl-3-oxo-tridecanoyl-ACP + acyl carrier protein + CO2 in the cytosol. 10-methyl-undecanoyl-ACPmalonyl-[acyl-carrier-protein] C-acyltransferase (decarboxylating) (EC 2.3.1.41), encoded by SEEE1725_RS36905 and SEEE1725_RS36925.
- 12-methyl-3-oxo-tridecanoyl-ACP + H+ + NADPH <-> 12-methyl-3-hydroxy-tridecanoyl-ACP + NADP+ in the cytosol. 12-methyl-3-oxo-tridecanoyl-ACPNADP+ oxidoreductase (EC 1.1.1.100), encoded by SEEE1725_RS36915.
- acyl carrier protein + CO2 + H2O + Myristoyl-ACP (n-C14:0ACP) + 2 NADP+ -> Dodecanoyl-ACP (n-C12:0ACP) + 3 H+ + Malonyl-[acyl-carrier protein] + 2 NADPH in the cytosol. Fatty-acyl-ACP synthase (n-C14:0ACP), reversed, no gene assigned.
- Dodecanoyl-ACP (n-C12:0ACP) + H+ + Malonyl-[acyl-carrier protein] -> 3-Oxotetradecanoyl-[acyl-carrier protein] + acyl carrier protein + CO2 in the cytosol. 3-oxoacyl-[acyl-carrier-protein] synthase (n-C14:0) (EC 2.3.1.41), encoded by (SEEE1725_RS36925 and SEEE1725_RS36905) or SEEE1725_RS41590.
- 3-Oxotetradecanoyl-[acyl-carrier protein] + H+ + NADPH <-> (R)-3-Hydroxytetradecanoyl-[acyl-carrier protein] + NADP+ in the cytosol. 3-oxoacyl-[acyl-carrier-protein] reductase (n-C14:0) (EC 1.1.1.100), encoded by SEEE1725_RS36915.
- (R)-3-Hydroxytetradecanoyl-[acyl-carrier protein] -> H2O + trans-Tetradec-2-enoyl-[acyl-carrier protein] in the cytosol. 3-hydroxyacyl-[acyl-carrier-protein] dehydratase (n-C14:0) (EC 4.2.1.59), no gene assigned.
- H+ + NADH + trans-Tetradec-2-enoyl-[acyl-carrier protein] -> Myristoyl-ACP (n-C14:0ACP) + NAD+ in the cytosol. enoyl-[acyl-carrier-protein] reductase (NADH) (n-C14:0) (EC 1.3.1.9), encoded by SEEE1725_RS34330.
- H+ + Malonyl-[acyl-carrier protein] + Myristoyl-ACP (n-C14:0ACP) -> 3-Oxohexadecanoyl-[acyl-carrier protein] + acyl carrier protein + CO2 in the cytosol. 3-oxoacyl-[acyl-carrier-protein] synthase (n-C16:0) (EC 2.3.1.41), encoded by (SEEE1725_RS36925 and SEEE1725_RS36905) or SEEE1725_RS41590.
- 3-Oxohexadecanoyl-[acyl-carrier protein] + H+ + NADPH <-> R-3-hydroxypalmitoyl-[acyl-carrier protein] + NADP+ in the cytosol. 3-oxoacyl-[acyl-carrier-protein] reductase (n-C16:0) (EC 1.1.1.100), encoded by SEEE1725_RS36915.
- R-3-hydroxypalmitoyl-[acyl-carrier protein] -> H2O + trans-Hexadec-2-enoyl-[acyl-carrier protein] in the cytosol. 3-hydroxyacyl-[acyl-carrier-protein] dehydratase (n-C16:0) (EC 4.2.1.59), no gene assigned.
- H+ + NADH + trans-Hexadec-2-enoyl-[acyl-carrier protein] -> NAD+ + Palmitoyl-ACP (n-C16:0ACP) in the cytosol. enoyl-[acyl-carrier-protein] reductase (NADH) (n-C16:0) (EC 1.3.1.9), encoded by SEEE1725_RS34330.
- H+ + Malonyl-[acyl-carrier protein] + Palmitoyl-ACP (n-C16:0ACP) -> 3-Oxooctadecanoyl-[acyl-carrier protein] + acyl carrier protein + CO2 in the cytosol. 3-oxoacyl-[acyl-carrier-protein] synthase (n-C18:0) (EC 2.3.1.41), encoded by SEEE1725_RS36925 and SEEE1725_RS36905.
- 3-Oxooctadecanoyl-[acyl-carrier protein] + H+ + NADPH <-> (R)-3-Hydroxyoctadecanoyl-[acyl-carrier protein] + NADP+ in the cytosol. 3-oxoacyl-[acyl-carrier-protein] reductase (n-C18:0) (EC 1.1.1.100), encoded by SEEE1725_RS36915.
- (R)-3-Hydroxyoctadecanoyl-[acyl-carrier protein] -> H2O + trans-octadec-2-enoyl-[acyl-carrier protein] in the cytosol. 3-hydroxyacyl-[acyl-carrier-protein] dehydratase (n-C18:0) (EC 4.2.1.59), no gene assigned.
- H+ + NADH + trans-octadec-2-enoyl-[acyl-carrier protein] -> NAD+ + Octadecanoyl-ACP (n-C18:0ACP) in the cytosol. enoyl-[acyl-carrier-protein] reductase (NADH) (n-C18:0) (EC 1.3.1.9), encoded by SEEE1725_RS34330.
- H+ + Malonyl-[acyl-carrier protein] + Octanoyl-ACP (n-C8:0ACP) -> 3-Oxodecanoyl-[acyl-carrier protein] + acyl carrier protein + CO2 in the cytosol. 3-oxoacyl-[acyl-carrier-protein] synthase (n-C10:0) (EC 2.3.1.41), encoded by (SEEE1725_RS36905 and SEEE1725_RS36925) or SEEE1725_RS41590.
- 3-Oxodecanoyl-[acyl-carrier protein] + H+ + NADPH <-> (R)-3-Hydroxydecanoyl-[acyl-carrier protein] + NADP+ in the cytosol. 3-oxoacyl-[acyl-carrier-protein] reductase (n-C10:0) (EC 1.1.1.100), encoded by SEEE1725_RS36915.
- (R)-3-Hydroxydecanoyl-[acyl-carrier protein] -> H2O + trans-Dec-2-enoyl-[acyl-carrier protein] in the cytosol. 3-hydroxyacyl-[acyl-carrier-protein] dehydratase (n-C10:0) (EC 4.2.1.59), no gene assigned.
- H+ + NADH + trans-Dec-2-enoyl-[acyl-carrier protein] -> Decanoyl-ACP (n-C10:0ACP) + NAD+ in the cytosol. enoyl-[acyl-carrier-protein] reductase (NADH) (n-C10:0) (EC 1.3.1.9), encoded by SEEE1725_RS34330.
- Decanoyl-ACP (n-C10:0ACP) + H+ + Malonyl-[acyl-carrier protein] -> 3-Oxododecanoyl-[acyl-carrier protein] + acyl carrier protein + CO2 in the cytosol. 3-oxoacyl-[acyl-carrier-protein] synthase (n-C12:0) (EC 2.3.1.41), encoded by (SEEE1725_RS36925 and SEEE1725_RS36905) or SEEE1725_RS41590.
- 3-Oxododecanoyl-[acyl-carrier protein] + H+ + NADPH <-> (R)-3-Hydroxydodecanoyl-[acyl-carrier protein] + NADP+ in the cytosol. 3-oxoacyl-[acyl-carrier-protein] reductase (n-C12:0) (EC 1.1.1.100), encoded by SEEE1725_RS36915.
- (R)-3-Hydroxydodecanoyl-[acyl-carrier protein] -> H2O + trans-Dodec-2-enoyl-[acyl-carrier protein] in the cytosol. 3-hydroxyacyl-[acyl-carrier-protein] dehydratase (n-C12:0) (EC 4.2.1.59), no gene assigned.
- H+ + NADH + trans-Dodec-2-enoyl-[acyl-carrier protein] -> Dodecanoyl-ACP (n-C12:0ACP) + NAD+ in the cytosol. enoyl-[acyl-carrier-protein] reductase (NADH) (n-C12:0) (EC 1.3.1.9), encoded by SEEE1725_RS34330.
- 10-methyl-dodecanoyl-ACP + H+ + Malonyl-[acyl-carrier protein] -> 12-methyl-3-oxo-tetra-decanoyl-ACP + acyl carrier protein + CO2 in the cytosol. 10-methyl-dodecanoyl-ACPmalonyl-[acyl-carrier-protein] C-acyltransferase (decarboxylating) (EC 2.3.1.41), encoded by SEEE1725_RS36925 and SEEE1725_RS36905.
- 12-methyl-3-oxo-tetra-decanoyl-ACP + H+ + NADPH <-> 12-methyl-3-hydroxy-tetra-decanoyl-ACP + NADP+ in the cytosol. 12-methyl-3-oxo-tetra-decanoyl-ACPNADP+ oxidoreductase (EC 1.1.1.100), encoded by SEEE1725_RS36915.
- 12-methyl-3-hydroxy-tetra-decanoyl-ACP -> 12-methyl-trans-tetra-dec-2-enoyl-ACP + H2O in the cytosol. 12-methyl-3-hydroxy-tetra-decanoyl-ACP hydro-lyase (EC 4.2.1.59), no gene assigned.
- 12-methyl-trans-tetra-dec-2-enoyl-ACP + H+ + NADH -> 12-methyl-tetra-decanoyl-ACP + NAD+ in the cytosol. 12-methyl-trans-tetra-dec-2-enoyl-ACPNAD+ oxidoreductase (A-specific) (EC 1.3.1.9), encoded by SEEE1725_RS34330.
- 12-methyl-tetra-decanoyl-ACP + H+ + Malonyl-[acyl-carrier protein] -> 14-methyl-3-oxo-hexa-decanoyl-ACP + acyl carrier protein + CO2 in the cytosol. 12-methyl-tetra-decanoyl-ACPmalonyl-[acyl-carrier-protein] C-acyltransferase (decarboxylating) (EC 2.3.1.41), encoded by SEEE1725_RS36905 and SEEE1725_RS36925.
- 14-methyl-3-oxo-hexa-decanoyl-ACP + H+ + NADPH <-> 14-methyl-3-hydroxy-hexa-decanoyl-ACP + NADP+ in the cytosol. 14-methyl-3-oxo-hexa-decanoyl-ACPNADP+ oxidoreductase (EC 1.1.1.100), encoded by SEEE1725_RS36915.
- 14-methyl-3-hydroxy-hexa-decanoyl-ACP -> 14-methyl-trans-hexa-dec-2-enoyl-ACP + H2O in the cytosol. 14-methyl-3-hydroxy-hexa-decanoyl-ACP hydro-lyase (EC 4.2.1.59), no gene assigned.
- 14-methyl-trans-hexa-dec-2-enoyl-ACP + H+ + NADH -> 14-methyl-hexa-decanoyl-ACP + NAD+ in the cytosol. 14-methyl-trans-hexa-dec-2-enoyl-ACPNAD+ oxidoreductase (A-specific) (EC 1.3.1.9), encoded by SEEE1725_RS34330.
- 11-methyl-dodecanoyl-ACP + H+ + Malonyl-[acyl-carrier protein] -> 13-methyl-3-oxo-tetra-decanoyl-ACP + acyl carrier protein + CO2 in the cytosol. 11-methyl-dodecanoyl-ACPmalonyl-[acyl-carrier-protein] C-acyltransferase (decarboxylating) (EC 2.3.1.41), encoded by SEEE1725_RS36925 and SEEE1725_RS36905.
- 13-methyl-3-oxo-tetra-decanoyl-ACP + H+ + NADPH <-> 13-methyl-3-hydroxy-tetra-decanoyl-ACP + NADP+ in the cytosol. 13-methyl-3-oxo-tetra-decanoyl-ACPNADP+ oxidoreductase (EC 1.1.1.100), encoded by SEEE1725_RS36915.
- 13-methyl-3-hydroxy-tetra-decanoyl-ACP -> 13-methyl-trans-tetra-dec-2-enoyl-ACP + H2O in the cytosol. 13-methyl-3-hydroxy-tetra-decanoyl-ACP hydro-lyase (EC 4.2.1.59), no gene assigned.
- 13-methyl-trans-tetra-dec-2-enoyl-ACP + H+ + NADH -> 13-methyl-tetra-decanoyl-ACP + NAD+ in the cytosol. 13-methyl-trans-tetra-dec-2-enoyl-ACPNAD+ oxidoreductase (A-specific) (EC 1.3.1.9), encoded by SEEE1725_RS34330.
- 13-methyl-tetra-decanoyl-ACP + H+ + Malonyl-[acyl-carrier protein] -> 15-methyl-3-oxo-hexa-decanoyl-ACP + acyl carrier protein + CO2 in the cytosol. 13-methyl-tetra-decanoyl-ACPmalonyl-[acyl-carrier-protein] C-acyltransferase (decarboxylating) (EC 2.3.1.41), encoded by SEEE1725_RS36905 and SEEE1725_RS36925.
- 15-methyl-3-oxo-hexa-decanoyl-ACP + H+ + NADPH <-> 15-methyl-3-hydroxy-hexa-decanoyl-ACP + NADP+ in the cytosol. 15-methyl-3-oxo-hexa-decanoyl-ACPNADP+ oxidoreductase (EC 1.1.1.100), encoded by SEEE1725_RS36915.
- 15-methyl-3-hydroxy-hexa-decanoyl-ACP -> 15-methyl-trans-hexa-dec-2-enoyl-ACP + H2O in the cytosol. 15-methyl-3-hydroxy-hexa-decanoyl-ACP hydro-lyase (EC 4.2.1.59), no gene assigned.
- 15-methyl-trans-hexa-dec-2-enoyl-ACP + H+ + NADH -> 15-methyl-hexa-decanoyl-ACP + NAD+ in the cytosol. 15-methyl-trans-hexa-dec-2-enoyl-ACPNAD+ oxidoreductase (A-specific) (EC 1.3.1.9), encoded by SEEE1725_RS34330.
- 12-methyl-tridecanoyl-ACP + H+ + Malonyl-[acyl-carrier protein] -> 14-methyl-3-oxo-pentadecanoyl-ACP + acyl carrier protein + CO2 in the cytosol. 12-methyl-tridecanoyl-ACPmalonyl-[acyl-carrier-protein] C-acyltransferase (decarboxylating) (EC 2.3.1.41), encoded by SEEE1725_RS36905 and SEEE1725_RS36925.
- 14-methyl-3-oxo-pentadecanoyl-ACP + H+ + NADPH <-> 14-methyl-3-hydroxy-pentadecanoyl-ACP + NADP+ in the cytosol. 14-methyl-3-oxo-pentadecanoyl-ACPNADP+ oxidoreductase (EC 1.1.1.100), encoded by SEEE1725_RS36915.
- 2-methylpropionyl-ACP,isobutyryl-ACP + H+ + Malonyl-[acyl-carrier protein] -> 4-methyl-3-oxo-pentanoyl-ACP + acyl carrier protein + CO2 in the cytosol. 2-methylpropionyl-ACPmalonyl-[acyl-carrier-protein] C-acyltransferase (decarboxylating) (EC 2.3.1.41), encoded by SEEE1725_RS36925 and SEEE1725_RS36905.
- 4-methyl-3-oxo-pentanoyl-ACP + H+ + NADPH <-> 4-methyl-3-hydroxy-pentanoyl-ACP + NADP+ in the cytosol. 4-methyl-3-oxo-pentanoyl-ACPNADP+ oxidoreductase (EC 1.1.1.100), encoded by SEEE1725_RS36915.
- 3-methylbutanoyl-ACP,isovaleryl-ACP + H+ + Malonyl-[acyl-carrier protein] -> 5-methyl-3-oxo-hexanoyl-ACP + acyl carrier protein + CO2 in the cytosol. 3-methylbutanoyl-ACPmalonyl-[acyl-carrier-protein] C-acyltransferase (decarboxylating) (EC 2.3.1.41), encoded by SEEE1725_RS36925 and SEEE1725_RS36905.
- 5-methyl-3-oxo-hexanoyl-ACP + H+ + NADPH <-> 5-methyl-3-hydroxy-hexanoyl-ACP + NADP+ in the cytosol. 5-methyl-3-oxo-hexanoyl-ACPNADP+ oxidoreductase (EC 1.1.1.100), encoded by SEEE1725_RS36915.
- 5-methyl-3-hydroxy-hexanoyl-ACP -> 5-methyl-trans-hex-2-enoyl-ACP + H2O in the cytosol. 5-methyl-3-hydroxy-hexanoyl-ACP hydro-lyase (EC 4.2.1.59), no gene assigned.
- 5-methyl-trans-hex-2-enoyl-ACP + H+ + NADH -> 5-methyl-hexanoyl-ACP + NAD+ in the cytosol. 5-methyl-trans-hex-2-enoyl-ACPNAD+ oxidoreductase (A-specific) (EC 1.3.1.9), encoded by SEEE1725_RS34330.
- 5-methyl-hexanoyl-ACP + H+ + Malonyl-[acyl-carrier protein] -> 7-methyl-3-oxo-octanoyl-ACP + acyl carrier protein + CO2 in the cytosol. 5-methyl-hexanoyl-ACPmalonyl-[acyl-carrier-protein] C-acyltransferase (decarboxylating) (EC 2.3.1.41), encoded by SEEE1725_RS36925 and SEEE1725_RS36905.
- 7-methyl-3-oxo-octanoyl-ACP + H+ + NADPH <-> 7-methyl-3-hydroxy-octanoyl-ACP + NADP+ in the cytosol. 7-methyl-3-oxo-octanoyl-ACPNADP+ oxidoreductase (EC 1.1.1.100), encoded by SEEE1725_RS36915.
- 7-methyl-3-hydroxy-octanoyl-ACP -> 7-methyl-trans-oct-2-enoyl-ACP + H2O in the cytosol. 7-methyl-3-hydroxy-octanoyl-ACP hydro-lyase (EC 4.2.1.59), no gene assigned.
- 7-methyl-trans-oct-2-enoyl-ACP + H+ + NADH -> 7-methyl-octanoyl-ACP + NAD+ in the cytosol. 7-methyl-trans-oct-2-enoyl-ACPNAD+ oxidoreductase (A-specific) (EC 1.3.1.9), encoded by SEEE1725_RS34330.
- 7-methyl-octanoyl-ACP + H+ + Malonyl-[acyl-carrier protein] -> 9-methyl-3-oxo-decanoyl-ACP + acyl carrier protein + CO2 in the cytosol. 7-methyl-octanoyl-ACPmalonyl-[acyl-carrier-protein] C-acyltransferase (decarboxylating) (EC 2.3.1.41), encoded by SEEE1725_RS36905 and SEEE1725_RS36925.
- 9-methyl-3-oxo-decanoyl-ACP + H+ + NADPH <-> 9-methyl-3-hydroxy-decanoyl-ACP + NADP+ in the cytosol. 9-methyl-3-oxo-decanoyl-ACPNADP+ oxidoreductase (EC 1.1.1.100), encoded by SEEE1725_RS36915.
- 9-methyl-3-hydroxy-decanoyl-ACP -> 9-methyl-trans-dec-2-enoyl-ACP + H2O in the cytosol. 9-methyl-3-hydroxy-decanoyl-ACP hydro-lyase (EC 4.2.1.59), no gene assigned.
- 9-methyl-trans-dec-2-enoyl-ACP + H+ + NADH -> 9-methyl-decanoyl-ACP + NAD+ in the cytosol. 9-methyl-trans-dec-2-enoyl-ACPNAD+ oxidoreductase (A-specific) (EC 1.3.1.9), encoded by SEEE1725_RS34330.
- 9-methyl-decanoyl-ACP + H+ + Malonyl-[acyl-carrier protein] -> 11-methyl-3-oxo-dodecanoyl-ACP + acyl carrier protein + CO2 in the cytosol. 9-methyl-decanoyl-ACPmalonyl-[acyl-carrier-protein] C-acyltransferase (decarboxylating) (EC 2.3.1.41), encoded by SEEE1725_RS36925 and SEEE1725_RS36905.
- 11-methyl-3-oxo-dodecanoyl-ACP + H+ + NADPH <-> 11-methyl-3-hydroxy-dodecanoyl-ACP + NADP+ in the cytosol. 11-methyl-3-oxo-dodecanoyl-ACPNADP+ oxidoreductase (EC 1.1.1.100), encoded by SEEE1725_RS36915.
- 11-methyl-3-hydroxy-dodecanoyl-ACP -> 11-methyl-trans-dodec-2-enoyl-ACP + H2O in the cytosol. 11-methyl-3-hydroxy-dodecanoyl-ACP hydro-lyase (EC 4.2.1.59), no gene assigned.
- 11-methyl-trans-dodec-2-enoyl-ACP + H+ + NADH -> 11-methyl-dodecanoyl-ACP + NAD+ in the cytosol. 11-methyl-trans-dodec-2-enoyl-ACPNAD+ oxidoreductase (A-specific) (EC 1.3.1.9), encoded by SEEE1725_RS34330.
- 2-methylbutanoyl-ACP,2-methylbutyryl-ACP + H+ + Malonyl-[acyl-carrier protein] -> 4-methyl-3-oxo-hexanoyl-ACP + acyl carrier protein + CO2 in the cytosol. 4-methyl-3-oxo-hexanoyl-ACPmalonyl-[acyl-carrier-protein] C-acyltransferase (decarboxylating) (EC 2.3.1.41), encoded by SEEE1725_RS36905 and SEEE1725_RS36925.
- 4-methyl-3-oxo-hexanoyl-ACP + H+ + NADPH <-> 4-methyl-3-hydroxy-hexanoyl-ACP + NADP+ in the cytosol. 4-methyl-3-oxo-hexanoyl-ACPNADP+ oxidoreductase (EC 1.1.1.100), encoded by SEEE1725_RS36915.
- 4-methyl-3-hydroxy-hexanoyl-ACP -> 4-methyl-trans-hex-2-enoyl-ACP + H2O in the cytosol. 4-methyl-3-hydroxy-hexanoyl-ACP hydro-lyase (EC 4.2.1.59), no gene assigned.
- 4-methyl-trans-hex-2-enoyl-ACP + H+ + NADH -> 4-methyl-hexanoyl-ACP + NAD+ in the cytosol. 4-methyl-trans-hex-2-enoyl-ACPNAD+ oxidoreductase (A-specific) (EC 1.3.1.9), encoded by SEEE1725_RS34330.
- 4-methyl-hexanoyl-ACP + H+ + Malonyl-[acyl-carrier protein] -> 6-methyl-3-oxo-octanoyl-ACP + acyl carrier protein + CO2 in the cytosol. 4-methyl-hexanoyl-ACPmalonyl-[acyl-carrier-protein] C-acyltransferase (decarboxylating) (EC 2.3.1.41), encoded by SEEE1725_RS36925 and SEEE1725_RS36905.
- 6-methyl-3-oxo-octanoyl-ACP + H+ + NADPH <-> 6-methyl-3-hydroxy-octanoyl-ACP + NADP+ in the cytosol. 6-methyl-3-oxo-octanoyl-ACPNADP+ oxidoreductase (EC 1.1.1.100), encoded by SEEE1725_RS36915.
- 6-methyl-3-hydroxy-octanoyl-ACP -> 6-methyl-trans-oct-2-enoyl-ACP + H2O in the cytosol. 6-methyl-3-hydroxy-octanoyl-ACP hydro-lyase (EC 4.2.1.59), no gene assigned.
- 6-methyl-trans-oct-2-enoyl-ACP + H+ + NADH -> 6-methyl-octanoyl-ACP + NAD+ in the cytosol. 6-methyl-trans-oct-2-enoyl-ACPNAD+ oxidoreductase (A-specific) (EC 1.3.1.9), encoded by SEEE1725_RS34330.
- 6-methyl-octanoyl-ACP + H+ + Malonyl-[acyl-carrier protein] -> 8-methyl-3-oxo-decanoyl-ACP + acyl carrier protein + CO2 in the cytosol. 6-methyl-octanoyl-ACPmalonyl-[acyl-carrier-protein] C-acyltransferase (decarboxylating) (EC 2.3.1.41), encoded by SEEE1725_RS36925 and SEEE1725_RS36905.
- 8-methyl-3-oxo-decanoyl-ACP + H+ + NADPH <-> 8-methyl-3-hydroxy-decanoyl-ACP + NADP+ in the cytosol. 8-methyl-3-oxo-decanoyl-ACPNADP+ oxidoreductase (EC 1.1.1.100), encoded by SEEE1725_RS36915.
- 8-methyl-3-hydroxy-decanoyl-ACP -> 8-methyl-trans-dec-2-enoyl-ACP + H2O in the cytosol. 8-methyl-3-hydroxy-decanoyl-ACP hydro-lyase (EC 4.2.1.59), no gene assigned.
- 8-methyl-trans-dec-2-enoyl-ACP + H+ + NADH -> 8-methyl-decanoyl-ACP + NAD+ in the cytosol. 8-methyl-trans-dec-2-enoyl-ACPNAD+ oxidoreductase (A-specific) (EC 1.3.1.9), encoded by SEEE1725_RS34330.
- 8-methyl-decanoyl-ACP + H+ + Malonyl-[acyl-carrier protein] -> 10-methyl-3-oxo-dodecanoyl-ACP + acyl carrier protein + CO2 in the cytosol. 8-methyl-decanoyl-ACPmalonyl-[acyl-carrier-protein] C-acyltransferase (decarboxylating) (EC 2.3.1.41), encoded by SEEE1725_RS36925 and SEEE1725_RS36905.
- 10-methyl-3-oxo-dodecanoyl-ACP + H+ + NADPH <-> 10-methyl-3-hydroxy-dodecanoyl-ACP + NADP+ in the cytosol. 10-methyl-3-oxo-dodecanoyl-ACPNADP+ oxidoreductase (EC 1.1.1.100), encoded by SEEE1725_RS36915.
- 10-methyl-3-hydroxy-dodecanoyl-ACP -> 10-methyl-trans-dodec-2-enoyl-ACP + H2O in the cytosol. 10-methyl-3-hydroxy-dodecanoyl-ACP hydro-lyase (EC 4.2.1.59), no gene assigned.
- 10-methyl-trans-dodec-2-enoyl-ACP + H+ + NADH -> 10-methyl-dodecanoyl-ACP + NAD+ in the cytosol. 10-methyl-trans-dodec-2-enoyl-ACPNAD+ oxidoreductase (A-specific) (EC 1.3.1.9), encoded by SEEE1725_RS34330.
- 4-methyl-pentanoyl-ACP + H+ + Malonyl-[acyl-carrier protein] -> 6-methyl-3-oxo-heptanoyl-ACP + acyl carrier protein + CO2 in the cytosol. 4-methyl-pentanoyl-ACPmalonyl-[acyl-carrier-protein] C-acyltransferase (decarboxylating) (EC 2.3.1.41), encoded by SEEE1725_RS36925 and SEEE1725_RS36905.
- 6-methyl-3-oxo-heptanoyl-ACP + H+ + NADPH <-> 6-methyl-3-hydroxy-heptanoyl-ACP + NADP+ in the cytosol. 6-methyl-3-oxo-heptanoyl-ACPNADP+ oxidoreductase (EC 1.1.1.100), encoded by SEEE1725_RS36915.
- Butyryl-ACP (n-C4:0ACP) + H+ + Malonyl-[acyl-carrier protein] -> 3-Oxohexanoyl-[acyl-carrier protein] + acyl carrier protein + CO2 in the cytosol. 3-oxoacyl-[acyl-carrier-protein] synthase (n-C6:0) (EC 2.3.1.41), encoded by (SEEE1725_RS36905 and SEEE1725_RS36925) or SEEE1725_RS41590.
- 3-Oxohexanoyl-[acyl-carrier protein] + H+ + NADPH <-> (R)-3-Hydroxyhexanoyl-[acyl-carrier protein] + NADP+ in the cytosol. 3-oxoacyl-[acyl-carrier-protein] reductase (n-C6:0) (EC 1.1.1.100), encoded by SEEE1725_RS36915.
- (R)-3-Hydroxyhexanoyl-[acyl-carrier protein] -> H2O + trans-Hex-2-enoyl-[acyl-carrier protein] in the cytosol. 3-hydroxyacyl-[acyl-carrier-protein] dehydratase (n-C6:0) (EC 4.2.1.59), no gene assigned.
- H+ + NADH + trans-Hex-2-enoyl-[acyl-carrier protein] -> Hexanoyl-ACP (n-C6:0ACP) + NAD+ in the cytosol. enoyl-[acyl-carrier-protein] reductase (NADH) (n-C6:0) (EC 1.3.1.9), encoded by SEEE1725_RS34330.
- H+ + Hexanoyl-ACP (n-C6:0ACP) + Malonyl-[acyl-carrier protein] -> 3-Oxooctanoyl-[acyl-carrier protein] + acyl carrier protein + CO2 in the cytosol. 3-oxoacyl-[acyl-carrier-protein] synthase (n-C8:0) (EC 2.3.1.41), encoded by (SEEE1725_RS36925 and SEEE1725_RS36905) or SEEE1725_RS41590.
- 3-Oxooctanoyl-[acyl-carrier protein] + H+ + NADPH <-> (R)-3-Hydroxyoctanoyl-[acyl-carrier protein] + NADP+ in the cytosol. 3-oxoacyl-[acyl-carrier-protein] reductase (n-C8:0) (EC 1.1.1.100), encoded by SEEE1725_RS36915.
- (R)-3-Hydroxyoctanoyl-[acyl-carrier protein] -> H2O + trans-Oct-2-enoyl-[acyl-carrier protein] in the cytosol. 3-hydroxyacyl-[acyl-carrier-protein] dehydratase (n-C8:0) (EC 4.2.1.59), no gene assigned.
- H+ + NADH + trans-Oct-2-enoyl-[acyl-carrier protein] -> NAD+ + Octanoyl-ACP (n-C8:0ACP) in the cytosol. enoyl-[acyl-carrier-protein] reductase (NADH) (n-C8:0) (EC 1.3.1.9), encoded by SEEE1725_RS34330.
- 6-methyl-heptanoyl-ACP + H+ + Malonyl-[acyl-carrier protein] -> 8-methyl-3-oxo-nonanoyl-ACP + acyl carrier protein + CO2 in the cytosol. 6-methyl-heptanoyl-ACPmalonyl-[acyl-carrier-protein] C-acyltransferase (decarboxylating) (EC 2.3.1.41), encoded by SEEE1725_RS36905 and SEEE1725_RS36925.
- 8-methyl-3-oxo-nonanoyl-ACP + H+ + NADPH <-> 8-methyl-3-hydroxy-nonanoyl-ACP + NADP+ in the cytosol. 8-methyl-3-oxo-nonanoyl-ACPNADP+ oxidoreductase (EC 1.1.1.100), encoded by SEEE1725_RS36915.
- 8-methyl-nonanoyl-ACP + H+ + Malonyl-[acyl-carrier protein] -> 10-methyl-3-oxo-undecanoyl-ACP + acyl carrier protein + CO2 in the cytosol. 8-methyl-nonanoyl-ACPmalonyl-[acyl-carrier-protein] C-acyltransferase (decarboxylating) (EC 2.3.1.41), encoded by SEEE1725_RS36925 and SEEE1725_RS36905.
- 10-methyl-3-oxo-undecanoyl-ACP + H+ + NADPH <-> 10-methyl-3-hydroxy-undecanoyl-ACP + NADP+ in the cytosol. 10-methyl-3-oxo-undecanoyl-ACPNADP+ oxidoreductase (EC 1.1.1.100), encoded by SEEE1725_RS36915.
- Acetyl-ACP + H+ + Malonyl-[acyl-carrier protein] -> acyl carrier protein + Acetoacetyl-ACP + CO2 in the cytosol. beta-ketoacyl-ACP synthase (EC 2.3.1.41), encoded by (SEEE1725_RS36925 and SEEE1725_RS36905) or SEEE1725_RS41590.
- Acetoacetyl-ACP + H+ + NADPH <-> (3R)-3-Hydroxyacyl-[acyl-carrier protein] + NADP+ in the cytosol. 3-oxoacyl-[acyl-carrier-protein] reductase (n-C4:0) (EC 1.1.1.100), encoded by SEEE1725_RS36915.
- (3R)-3-Hydroxyacyl-[acyl-carrier protein] -> But-2-enoyl-[acyl-carrier protein] + H2O in the cytosol. 3-hydroxyacyl-[acyl-carrier-protein] dehydratase (n-C4:0) (EC 4.2.1.59), no gene assigned.
- But-2-enoyl-[acyl-carrier protein] + H+ + NADH -> Butyryl-ACP (n-C4:0ACP) + NAD+ in the cytosol. enoyl-[acyl-carrier-protein] reductase (NADH) (n-C4:0) (EC 1.3.1.9), encoded by SEEE1725_RS34330.
- 12-methyl-trans-tridec-2-enoyl-ACP + H+ + NADH -> 12-methyl-tridecanoyl-ACP + NAD+ in the cytosol. 12-methyl-trans-tridec-2-enoyl-ACPNAD+ oxidoreductase (A-specific) (EC 1.3.1.9), encoded by SEEE1725_RS34330.
- 14-methyl-trans-pentadec-2-enoyl-ACP + H+ + NADH -> 14-methyl-pentadecanoyl-ACP + NAD+ in the cytosol. 14-methyl-trans-pentadec-2-enoyl-ACPNAD+ oxidoreductase (A-specific) (EC 1.3.1.9), encoded by SEEE1725_RS34330.
- 4-methyl-trans-pent-2-enoyl-ACP + H+ + NADH -> 4-methyl-pentanoyl-ACP + NAD+ in the cytosol. 4-methyl-trans-pent-2-enoyl-ACPNAD+ oxidoreductase (A-specific) (EC 1.3.1.9), encoded by SEEE1725_RS34330.
- 6-methyl-trans-hept-2-enoyl-ACP + H+ + NADH -> 6-methyl-heptanoyl-ACP + NAD+ in the cytosol. 6-methyl-trans-hept-2-enoyl-ACPNAD+ oxidoreductase (A-specific) (EC 1.3.1.9), encoded by SEEE1725_RS34330.
- 8-methyl-trans-non-2-enoyl-ACP + H+ + NADH -> 8-methyl-nonanoyl-ACP + NAD+ in the cytosol. 8-methyl-trans-non-2-enoyl-ACPNAD+ oxidoreductase (A-specific) (EC 1.3.1.9), encoded by SEEE1725_RS34330.
- 2-Methylprop-2-enoyl-CoA + H2O -> (S)-3-Hydroxyisobutyryl-CoA in the cytosol. 3-hydroxyacyl-CoA dehydratase (3-hydroxyisobutyryl-CoA) (EC 4.2.1.17), encoded by SEEE1725_RS43020 or SEEE1725_RS41540.
- 2-methylcrotonoyl-CoA(4-) + H2O <-> (2S,3S)-3-hydroxy-2-methylbutanoyl-CoA(4-) in the cytosol. 2-Methylprop-2-enoyl-CoA (2-Methylbut-2-enoyl-CoA) (EC 4.2.1.17), encoded by SEEE1725_RS43020 or SEEE1725_RS41540.
- (2S,3S)-3-hydroxy-2-methylbutanoyl-CoA(4-) + NAD+ <-> 2-methylacetoacetyl-CoA(4-) + H+ + NADH in the cytosol. 3-hydroxyacyl-CoA dehydrogenase (2-Methylacetoacetyl-CoA) (EC 1.1.1.35), encoded by unknown gene and (SEEE1725_RS41540 or SEEE1725_RS43020).
- ATP + CoA + tetradecanoate (n-C14:0) -> AMP + Diphosphate + Tetradecanoyl-CoA (n-C14:0CoA) in the cytosol. Fatty-Acid- Coenzyme A Ligase (Tetradecanoate) (EC 6.2.1.3), encoded by SEEE1725_RS33750.
- ATP + CoA + Hexadecanoate (n-C16:0) -> AMP + Palmitoyl-CoA (n-C16:0CoA) + Diphosphate in the cytosol. C160 Fatty Acid Activation (EC 6.2.1.3), encoded by SEEE1725_RS33750.
- ATP + CoA + Hexadecenoate (n-C16:1) <-> AMP + Hexadecenoyl-CoA (n-C16:1CoA) + Diphosphate in the cytosol. Fatty-Acid- Coenzyme A Ligase (Hexadecenoate), encoded by SEEE1725_RS33750.
- ATP + CoA + octadecanoate (n-C18:0) -> AMP + Diphosphate + Stearoyl-CoA (n-C18:0CoA) in the cytosol. C180 Fatty Acid Activation (EC 6.2.1.3), encoded by SEEE1725_RS33750.
- ATP + CoA + octadecenoate (n-C18:1) -> AMP + Octadecenoyl-CoA (n-C18:1CoA) + Diphosphate in the cytosol. C181 Fatty Acid Activation (EC 6.2.1.3), encoded by SEEE1725_RS33750.
- ATP + CoA + Fatty acid (Anteiso-C15:0) <-> fa4coa,Anteiso-C15:0 CoA Anteisopentadecanoyl-CoA + AMP + Diphosphate in the cytosol. fatty-acid--CoA ligase (ANTEISO15) (EC 6.2.1.3), encoded by SEEE1725_RS33750.
- ATP + CoA + Fatty acid (Anteiso-C17:0) <-> fa12coa,Anteiso-C17:0 CoA Anteisoheptadecanoyl-CoA + AMP + Diphosphate in the cytosol. fatty-acid--CoA ligase (ANTEISO17) (EC 6.2.1.3), encoded by SEEE1725_RS33750.
- ATP + CoA + Fatty acid (Iso-C14:0) <-> AMP + fa1coa,Iso-C14:0 CoA Isotetradecanoyl-CoA + Diphosphate in the cytosol. fatty-acid--CoA ligase (ISO14) (EC 6.2.1.3), encoded by SEEE1725_RS33750.
- ATP + CoA + Fatty acid (Iso-C15:0) <-> AMP + fa3coa,Iso-C15:0 CoA Isopentadecanoyl-CoA + Diphosphate in the cytosol. fatty-acid--CoA ligase (ISO15) (EC 6.2.1.3), encoded by SEEE1725_RS33750.
- ATP + CoA + Fatty acid (iso-C16:0) <-> AMP + fa6coa,Iso-C16:0 CoA Isohexadecanoyl-CoA + Diphosphate in the cytosol. fatty-acid--CoA ligase (ISO16) (EC 6.2.1.3), encoded by SEEE1725_RS33750.
- ATP + CoA + Fatty acid (Iso-C17:0) <-> AMP + fa11coa, Iso-C17:0 CoA Isoheptadecanoyl-CoA + Diphosphate in the cytosol. fatty-acid--CoA ligase (ISO17) (EC 6.2.1.3), encoded by SEEE1725_RS33750.
- Acetoacetyl-CoA + H+ + NADH <-> (S)-3-hydroxybutanoyl-CoA(4-) + NAD+ in the cytosol. 3-hydroxyacyl-CoA dehydrogenase (acetoacetyl-CoA) (EC 1.1.1.35), encoded by (SEEE1725_RS41540 or SEEE1725_RS43020) and unknown gene.
- (S)-3-hydroxybutanoyl-CoA(4-) <-> crotonoyl-CoA(4-) + H2O in the cytosol. 3-hydroxyacyl-CoA dehydratase (3-hydroxybutanoyl-CoA) (EC 4.2.1.17), encoded by SEEE1725_RS43020 or SEEE1725_RS41540.
- 3-Oxohexanoyl-CoA + H+ + NADH <-> (S)-3-Hydroxyhexanoyl-CoA + NAD+ in the cytosol. 3-hydroxyacyl-CoA dehydrogenase (3-oxohexanoyl-CoA) (EC 1.1.1.35), encoded by unknown gene and (SEEE1725_RS43020 or SEEE1725_RS41540).
- 3-Oxooctanoyl-CoA + H+ + NADH <-> (S)-3-Hydroxyoctanoyl-CoA + NAD+ in the cytosol. 3-hydroxyacyl-CoA dehydrogenase (3-oxooctanoyl-CoA) (EC 1.1.1.35), encoded by unknown gene and (SEEE1725_RS41540 or SEEE1725_RS43020).
- (S)-3-Hydroxyoctanoyl-CoA <-> H2O + trans-Oct-2-enoyl-CoA in the cytosol. 3-hydroxyacyl-CoA dehydratase (3-hydroxyoctanoyl-CoA) (EC 4.2.1.17), encoded by SEEE1725_RS43020 or SEEE1725_RS41540.
- 3-Oxodecanoyl-CoA + H+ + NADH <-> (S)-3-Hydroxydecanoyl-CoA + NAD+ in the cytosol. 3-hydroxyacyl-CoA dehydrogenase (3-oxodecanoyl-CoA) (EC 1.1.1.35), encoded by unknown gene and (SEEE1725_RS43020 or SEEE1725_RS41540).
- (S)-3-Hydroxydecanoyl-CoA <-> trans-Dec-2-enoyl-CoA + H2O in the cytosol. 3-hydroxyacyl-CoA dehydratase (3-hydroxydecanoyl-CoA) (EC 4.2.1.17), encoded by SEEE1725_RS43020 or SEEE1725_RS41540.
- 3-Oxododecanoyl-CoA + H+ + NADH <-> (S)-3-Hydroxydodecanoyl-CoA + NAD+ in the cytosol. 3-hydroxyacyl-CoA dehydrogenase (3-oxododecanoyl-CoA) (EC 1.1.1.35), encoded by (SEEE1725_RS41540 or SEEE1725_RS43020) and unknown gene.
- (S)-3-Hydroxydodecanoyl-CoA <-> trans-Dodec-2-enoyl-CoA + H2O in the cytosol. 3-hydroxyacyl-CoA dehydratase (3-hydroxydodecanoyl-CoA) (EC 4.2.1.17), encoded by SEEE1725_RS43020 or SEEE1725_RS41540.
- 3-Oxotetradecanoyl-CoA + H+ + NADH <-> (S)-3-Hydroxytetradecanoyl-CoA + NAD+ in the cytosol. 3-hydroxyacyl-CoA dehydrogenase (3-oxotetradecanoyl-CoA) (EC 1.1.1.35), encoded by unknown gene and (SEEE1725_RS41540 or SEEE1725_RS43020).
- (S)-3-Hydroxytetradecanoyl-CoA <-> H2O + trans-Tetradec-2-enoyl-CoA in the cytosol. 3-hydroxyacyl-CoA dehydratase (3-hydroxytetradecanoyl-CoA) (EC 4.2.1.17), encoded by SEEE1725_RS41540 or SEEE1725_RS43020.
- 3-oxopalmitoyl-CoA(4-) + H+ + NADH <-> (S)-3-Hydroxyhexadecanoyl-CoA + NAD+ in the cytosol. 3-hydroxyacyl-CoA dehydrogenase (3-oxohexadecanoyl-CoA) (EC 1.1.1.35), encoded by (SEEE1725_RS41540 or SEEE1725_RS43020) and unknown gene.
- (S)-3-Hydroxyhexadecanoyl-CoA <-> H2O + trans-Hexadec-2-enoyl-CoA in the cytosol. 3-hydroxyacyl-CoA dehydratase (3-hydroxyhexadecanoyl-CoA) (EC 4.2.1.17), encoded by SEEE1725_RS41540 or SEEE1725_RS43020.
- (3S)-3-Hydroxyadipyl-CoA + NAD+ -> H+ + NADH + 3-Oxoadipyl-CoA in the cytosol. 3-hydroxyadipyl-CoA dehydrogenase (NADH) (EC 1.1.1.35), encoded by (SEEE1725_RS43020 or SEEE1725_RS41540) and unknown gene.